A KEGG organism pathway
Organism: Bacillus cereus ATCC 10987 (Prokaryotes > Bacteria > Bacilli > Bacillus)
Projected from a reference pathway through KEGG orthologs, so not all of it need apply to this organism.

## Reaction sequence 1
(1) Acetyl-CoA <=> Acetyl phosphate. Acetyl-CoA + Orthophosphate <=> CoA + Acetyl phosphate (R00230, EC 2.3.1.8). Catalysed by phosphate acetyltransferase: pta (BCE_5516).
(2) Acetyl phosphate <=> Acetate. ATP + Acetate <=> ADP + Acetyl phosphate (R00315, EC 2.7.2.1). Catalysed by acetate kinase: ackA (BCE_4773).

## Further reactions
  L-Cysteine => 3-Sulfino-L-alanine. L-Cysteine + Oxygen <=> 3-Sulfino-L-alanine (R00893, EC 1.13.11.20). Catalysed by cysteine dioxygenase: BCE_2602.
  L-Cysteate => Taurine. L-Cysteate <=> Taurine + CO2 (R01682, EC 4.1.1.15). Catalysed by glutamate decarboxylase: BCE_2691.
  L-Glutamate => 2-Oxoglutarate. L-Glutamate + NAD+ + H2O <=> 2-Oxoglutarate + Ammonia + NADH + H+ (R00243, EC 1.4.1.2). Catalysed by glutamate dehydrogenase: gdhA (BCE_1617).
  Taurine + Pyruvate <=> Sulfoacetaldehyde + L-Alanine (R05652, EC 2.6.1.77). Catalysed by taurine-pyruvate aminotransferase: BCE_1727.
  L-Alanine <=> Pyruvate. L-Alanine + NAD+ + H2O <=> Pyruvate + Ammonia + NADH + H+ (R00396, EC 1.4.1.1). Catalysed by alanine dehydrogenase: ald (BCE_0659), ald (BCE_4758).
  3-Sulfino-L-alanine => Hypotaurine. 3-Sulfino-L-alanine <=> Hypotaurine + CO2 (R02466, EC 4.1.1.15). Catalysed by glutamate decarboxylase: BCE_2691.

Name of this pathway: Taurine and hypotaurine metabolism - Bacillus cereus ATCC 10987
KEGG pathway bca00430
Class: Metabolism > Metabolism of other amino acids

## Modules complete in this genome
  Phosphate acetyltransferase-acetate kinase pathway, acetyl-CoA => acetate (M00579)
